One subsystem of EMBL GEMs Bifidobacterium thermophilum JCM 1207, a genome-scale metabolic model of Bifidobacterium thermophilum JCM 1207: 6 reactions and 2 genes.
The model file names no subsystems; reactions are grouped by the subsystem or pathway that their identifiers have in BiGG, VMH, KEGG or MetaCyc, so a group may be only a fragment of its pathway.

reaction | equation | compartment | EC | gene rule | PMID
5 carboxymethyl 2 hydroxymuconate delta isomerase | 5-Carboxymethyl-2-hydroxymuconate → 5-Carboxy-2-oxohept-3-enedioate | cytosol | 5.3.3.10 | - | -
5 carboxy 2 oxohept 3 enedioate decarboxylation | H+ + 5-Carboxy-2-oxohept-3-enedioate → CO2 + 2-Hydroxyhepta-2-4-dienedioate | cytosol | - | WP_044280858.1 | -
2hh24dd hydratase | H2O + 2-Hydroxyhepta-2-4-dienedioate → 4-Hydroxy-2-ketopimelate | cytosol | - | - | -
4h2kpi Lyase | 4-Hydroxy-2-ketopimelate → Pyruvate + Succinic semialdehyde | cytosol | 4.1.2.52 | - | -
4 hydroxyphenylacetate 3 monooxygenase nadh | H+ + Nicotinamide adenine dinucleotide - reduced + O2 + 4-Hydroxyphenylacetate → H2O + Nicotinamide adenine dinucleotide + 3-4-Dihydroxyphenylacetate | cytosol | 1.14.14.9 | WP_081885611.1 | -
3 4 dihydroxyphenylacetate 2 3 dioxygenase | O2 + 3-4-Dihydroxyphenylacetate → H+ + 2-Hydroxy-5-carboxymethylmuconate-Semialdehyde | cytosol | 1.13.11.15 | - | -

Subsystem: 4 hydroxyphenylacetate catabolism